KBase model GCF_000021025.1: Terpenoid backbone biosynthesis
Organism: Laribacter hongkongensis HLHK9
12 reactions and 9 genes.
The model file names no subsystems; reactions are grouped by the subsystem or pathway that their identifiers have in BiGG, VMH, KEGG or MetaCyc, so a group may be only a fragment of its pathway.

- NADPH + H+ + 1-Hydroxy-2-methyl-2-butenyl 4-diphosphate => H2O + NADP + DMAPP in the cytosol. dimethyallyl diphosphate:NADP+ oxidoreductase (EC 1.17.1.2), encoded by LHK_RS02930.
- Isopentenyldiphosphate + DMAPP => PPi + H+ + Geranyldiphosphate in the cytosol. Dimethylallyl-diphosphate:isopentenyl-diphosphate (EC 2.5.1.1), encoded by LHK_RS13590 and LHK_RS10575.
- Isopentenyldiphosphate + Geranyldiphosphate => PPi + H+ + Farnesyldiphosphate in the cytosol. Geranyl-diphosphate:isopentenyl-diphosphate geranyltrans-transferase (EC 2.5.1.10), encoded by LHK_RS13590 and LHK_RS10575.
- Isopentenyldiphosphate + Farnesyldiphosphate => PPi + H+ + Geranylgeranyl diphosphate in the cytosol. trans,trans-Farnesyl-diphosphate:isopentenyl-diphosphate farnesyltranstransferase (EC 2.5.1.29), encoded by LHK_RS13590 or LHK_RS09210.
- 8 Isopentenyldiphosphate + Farnesyldiphosphate <=> 8 PPi + 8 H+ + Bactoprenyl diphosphate in the cytosol. Undecaprenyl diphosphate synthase (EC 2.5.1.31), encoded by LHK_RS09405.
- NADP + 2-C-methyl-D-erythritol4-phosphate <=> NADPH + H+ + 1-deoxy-D-xylulose5-phosphate in the cytosol. 1-Deoxy-D-xylulose-5-phosphate isomeroreductase (EC 1.1.1.267), encoded by LHK_RS09395.
- NADH + H+ + 1-Hydroxy-2-methyl-2-butenyl 4-diphosphate => H2O + NAD + DMAPP in the cytosol. 1-hydroxy-2-methyl-2-(E)-butenyl 4-diphosphate reductase (dmpp) (EC 1.17.1.2), encoded by LHK_RS02930.
- NADH + H+ + 1-Hydroxy-2-methyl-2-butenyl 4-diphosphate => H2O + NAD + Isopentenyldiphosphate in the cytosol. isopentenyl-diphosphate:NAD+ oxidoreductase (EC 1.17.1.2), encoded by LHK_RS02930.
- CTP + 2-C-methyl-D-erythritol4-phosphate <=> PPi + 4--cytidine5-diphospho-2-C-methyl-D-erythritol in the cytosol. CTP: 2-C-Methyl-D-erythritol 4-phosphate cytidylyltransferase (EC 2.7.7.60), encoded by LHK_RS04200.
- ATP + 4--cytidine5-diphospho-2-C-methyl-D-erythritol <=> ADP + H+ + 2-phospho-4--cytidine5-diphospho-2-C-methyl-D-erythritol in the cytosol. ATP:4-(Cytidine 5'-diphospho)-2-C-methyl-D-erythritol 2-phosphotransferase (EC 2.7.1.148), encoded by LHK_RS01515.
- 2-phospho-4--cytidine5-diphospho-2-C-methyl-D-erythritol <=> CMP + 2-C-methyl-D-erythritol2-4-cyclodiphosphate in the cytosol. 2-Phospho-4-(cytidine 5'-diphospho)-2-C-methyl-D-erythritol CMP-lyase (cyclizing) (EC 4.6.1.12), encoded by LHK_RS04205.
- NADPH + H+ + 1-Hydroxy-2-methyl-2-butenyl 4-diphosphate => H2O + NADP + Isopentenyldiphosphate in the cytosol. isopentenyl-diphosphate:NAD(P)+ oxidoreductase (EC 1.17.1.2), encoded by LHK_RS02930.

Genes: LHK_RS02930, LHK_RS13590, LHK_RS09210, LHK_RS09395, LHK_RS04205, LHK_RS01515, LHK_RS04200, LHK_RS10575, LHK_RS09405